Methane metabolism in [Butyricicoccus] pullicaecorum (metagenomic species pangenome msp_1070)
Subsystem of Gut microbiome atlas model msp_1070, a genome-scale metabolic model of [Butyricicoccus] pullicaecorum (metagenomic species pangenome msp_1070). It holds 5 reactions.
The model file names no subsystems; reactions are grouped by the subsystem or pathway that their identifiers have in BiGG, VMH, KEGG or MetaCyc, so a group may be only a fragment of its pathway.

1. Formate:NADP+ oxidoreductase, EC 1.2.1.43
   NADP + Formate => NADPH + CO2  (cytosol)

2. Hydrogen:(acceptor) oxidoreductase, EC 1.12.98.1
   Coenzyme F420 + H2 => Reduced coenzyme F420  (cytosol)

3. ATP:D-fructose-6-phosphate 1-phosphotransferase, EC 2.7.1.11
   ATP + D-fructose-6-phosphate => ADP + D-fructose-1,6-bisphosphate  (cytosol)

4. D-Fructose-1,6-bisphosphate 1-phosphohydrolase, EC 3.1.3.11
   H2O + D-fructose-1,6-bisphosphate => Phosphate + H+ + D-fructose-6-phosphate  (cytosol)

5. D-Fructose-1,6-bisphosphate D-glyceraldehyde-3-phosphate-lyase, EC 4.1.2.13
   D-fructose-1,6-bisphosphate <=> Glycerone-phosphate + Glyceraldehyde3-phosphate  (cytosol)